Path2Models BMID000000140330: beta-Alanine metabolism
Organism: Nostoc sp. (strain PCC 7120 / UTEX 2576)
7 reactions and 6 genes.
The model assigns no subsystems; reactions are grouped by the KEGG pathway of their KEGG reaction, so a group may be only a fragment of its pathway. Arrows are two-way because the pipeline did not curate directions.

1. 4-aminobutanal:NAD+ 1-oxidoreductase, EC 1.2.1.-, 1.2.1.19, 1.2.1.3
   H2O + 4-ammoniobutanal + NAD(+) <=> 2 H(+) + NADH(2-) + 4-aminobutanoate  (intracellular)
   Genes: alr3672 or alr3771

2. 3-aminopropanal:NAD+ oxidoreductase, EC 1.2.1.-, 1.2.1.19, 1.2.1.3, 1.2.1.5, 1.2.1.8
   H2O + 3-ammoniopropanal + NAD(+) <=> 2 H(+) + NADH(2-) + beta-alanine zwitterion  (intracellular)
   Genes: alr3672 or alr3771

3. beta-alanine:2-oxoglutarate aminotransferase, EC 2.6.1.19, 2.6.1.55
   3-oxopropanoate + L-glutamate <=> beta-alanine zwitterion + 2-oxoglutarate  (intracellular)
   Genes: alr2398

4. (R)-Pantoate:beta-alanine ligase (AMP-forming), EC 6.3.2.1
   H(+) + diphosphate(3-) + AMP + (R)-pantothenate <=> beta-alanine zwitterion + ATP + (R)-pantoate  (intracellular)
   Genes: alr2936

5. L-aspartate 1-carboxy-lyase (beta-alanine-forming), EC 4.1.1.11, 4.1.1.15
   H(+) + L-aspartate(1-) <=> CO(2) + beta-alanine zwitterion  (intracellular)
   Genes: all3569

6. L-Alanine:3-oxopropanoate aminotransferase, EC 2.6.1.18
   3-oxopropanoate + L-alanine zwitterion <=> beta-alanine zwitterion + pyruvate  (intracellular)
   Genes: alr2398

7. primary-amine oxidase, EC 1.4.3.21, 1.4.3.22, 1.4.3.6
   H2O + propane-1,3-diamine + dioxygen <=> NH4(+) + hydrogen peroxide + 3-ammoniopropanal  (intracellular)
   Genes: alr3431

Genes: alr3672, alr3771, alr2398, alr2936, all3569, alr3431